One subsystem of Leptolyngbya_sp.O-77 (paromita98/RECONSTRUCTION-OF-GENOME-SCALE-METABOLIC-MODEL), a genome-scale metabolic model of an organism or community that the file does not name: 3 reactions and 1 gene.

- 2-Oxoglutarate + L-Leucine ⇌ L-Glutamate + 4MOP in the cytosol. L-Leucine:2-oxoglutarate aminotransferase (EC 2.6.1.42), encoded by NZ_AP017367_1_1129919_1129038.
- 2-Oxoglutarate + L-Valine ⇌ L-Glutamate + 3-Methyl-2-oxobutanoate in the cytosol. L-Valine:2-oxoglutarate aminotransferase (EC 2.6.1.42), encoded by NZ_AP017367_1_1129919_1129038.
- 2-Oxoglutarate + L-Isoleucine ⇌ L-Glutamate + 3MOP in the cytosol. L-Isoleucine:2-oxoglutarate aminotransferase (EC 2.6.1.42), encoded by NZ_AP017367_1_1129919_1129038.

Subsystem: L-isoleucine degradation I